Glycine, serine, alanine, and threonine metabolism in Cereibacter sphaeroides ATCC 17029
Subsystem of Rhodobacter sphaeroides ATCC 17029 (jmcamza/biotech-strains-gems), a genome-scale metabolic model of Cereibacter sphaeroides ATCC 17029. It holds 4 reactions and 5 genes.
The model file names no subsystems; reactions are grouped by the subsystem or pathway that their identifiers have in BiGG, VMH, KEGG or MetaCyc, so a group may be only a fragment of its pathway.

1. Glycine C acetyltransferase  irreversible, EC 2.3.1.37
   L-2-Amino-3-oxobutanoate + CoA -> Acetyl-CoA + Glycine  (cytosol)
   Genes: WP_011840759.1

2. HSDx, EC 1.1.1.3
   L-Homoserine + NAD+ <-> L-Aspartate 4-semialdehyde + H+ + NADH  (cytosol)
   Genes: WP_011841410.1

3. L-allo-Threonine Aldolase, EC 4.1.2.5
   L-Allo-threonine -> Acetaldehyde + Glycine  (cytosol)
   Genes: WP_011840167.1 or WP_011840722.1 or WP_011841699.1

4. Threonine aldolase, EC 4.1.2.5
   L-Threonine -> Acetaldehyde + Glycine  (cytosol)
   Genes: WP_011840167.1 or WP_011840722.1 or WP_011841699.1